Lactobacillus casei A2-362 (Tjmoutinho/Lactobacillus): Retinol metabolism
Organism: Lacticaseibacillus casei
4 reactions and 3 genes.
The model file names no subsystems; reactions are grouped by the subsystem or pathway that their identifiers have in BiGG, VMH, KEGG or MetaCyc, so a group may be only a fragment of its pathway.

- Palmitoyl-CoA + Retinol <=> CoA + Retinol palmitate in the cytosol. Palmitoyl-CoA:retinol O-acyltransferase (EC 2.3.1.76), encoded by 1051653_._3_._peg_._965.
- Retinol + Acyl-CoA <=> CoA + H+ + Retinyl ester in the cytosol. Acyl-CoA:retinol O-acyltransferase (EC 2.3.1.76), encoded by 1051653_._3_._peg_._965.
- NAD + Retinol <=> NADH + H+ + Retinal in the cytosol. Retinol:NAD+ oxidoreductase (EC 1.1.1.1, 1.1.1.105), encoded by 1051653_._3_._peg_._2394 or 1051653_._3_._peg_._728.
- Palmitoyl-CoA + 11-cis-Retinol <=> CoA + 11-cis-Retinyl palmitate in the cytosol. Palmitoyl-CoA:retinol O-acyltransferase (EC 2.3.1.76), encoded by 1051653_._3_._peg_._965.

Genes: 1051653_._3_._peg_._965, 1051653_._3_._peg_._2394, 1051653_._3_._peg_._728